# Cardiolipin Biosynthesis CL(10:0/i-20:0/21:0/a-25:0) (SMP0605838)

Organism: Rattus norvegicus
Category: Metabolite Pathway / Metabolic
Propagated by homology from SMP0182295

## Summary
Cardiolipin (CL) is an important component of the inner mitochondrial membrane where it constitutes about 20% of the total lipid composition. It is essential for the optimal function of numerous enzymes that are involved in mitochondrial energy metabolism (Wikipedia). Cardiolipin biosynthesis occurs mainly in the mitochondria, but there also exists an alternative synthesis route for CDP-diacylglycerol that takes place in the endoplasmic reticulum. This second route may supplement this pathway. All membrane-localized enzymes are coloured dark green in the image. First, dihydroxyacetone phosphate (or glycerone phosphate) from glycolysis is used by the cytosolic enzyme glycerol-3-phosphate dehydrogenase [NAD(+)] to synthesize sn-glycerol 3-phosphate. Second, the mitochondrial outer membrane enzyme glycerol-3-phosphate acyltransferase esterifies an acyl-group to the sn-1 position of sn-glycerol 3-phosphate to form 1-acyl-sn-glycerol 3-phosphate (lysophosphatidic acid or LPA). Third, the enzyme 1-acyl-sn-glycerol-3-phosphate acyltransferase converts LPA into phosphatidic acid (PA or 1,2-diacyl-sn-glycerol 3-phosphate) by esterifying an acyl-group to the sn-2 position of the glycerol backbone. PA is then transferred to the inner mitochondrial membrane to continue cardiolipin synthesis. Fourth, magnesium-dependent phosphatidate cytidylyltransferase catalyzes the conversion of PA into CDP-diacylglycerol. Fifth, CDP-diacylglycerol--glycerol-3-phosphate 3-phosphatidyltransferase synthesizes phosphatidylglycerophosphate (PGP). Sixth, phosphatidylglycerophosphatase and protein-tyrosine phosphatase dephosphorylates PGP to form phosphatidylglycerol (PG). Last, cardiolipin synthase catalyzes the synthesis of cardiolipin by transferring a phosphatidyl group from a second CDP-diacylglycerol to PG. It requires a divalent metal cation cofactor.

## References
PMID 15057822, PMID 22673903, PMID 15489334, PMID 15632090